Alanine and Aspartate Metabolism in an organism or community that the file does not name
Subsystem of SRR9275400.asm1 (Gibbons-Lab/2021_microbiome_course_data), a genome-scale metabolic model of an organism or community that the file does not name. It holds 9 reactions and 12 genes.
The model file names no subsystems; reactions are grouped by the subsystem or pathway that their identifiers have in BiGG, VMH, KEGG or MetaCyc, so a group may be only a fragment of its pathway.

1. Alanine racemase (ALAR), EC 5.1.1.1
   L-Alanine <-> D-Alanine  (cytosol)
   Genes: k79_113_137 or k79_70_2
   Rhea 20249, 20250; KEGG R00401; MetaNetX MNXR95693

2. L-alanine transaminase (ALATA_L), EC 2.6.1.2
   2-Oxoglutarate + L-Alanine <-> L-Glutamate + Pyruvate  (cytosol)
   Genes: k79_117_28 or k79_182_13
   Rhea 19453, 19454; KEGG R00258; MetaNetX MNXR95698

3. Aspartate transaminase (ASPTA), EC 2.6.1.1
   2-Oxoglutarate + L-Aspartate <-> L-Glutamate + Oxaloacetate  (cytosol)
   Genes: k79_113_199 or k79_117_28 or k79_182_13 or k79_194_33
   Rhea 21824, 21825; KEGG R00355; MetaNetX MNXR96079

4. E L-alanine-alpha-keto acid aminotransferase (ASPTA6), EC 2.6.1.12
   L-Alanine + Oxaloacetate <-> L-Aspartate + Pyruvate  (cytosol)
   Genes: k79_127_19
   KEGG R00400; MetaNetX MNXR96100

5. Asparagine synthase (glutamine-hydrolysing) (ASNS1), EC 6.3.5.4
   L-Aspartate + ATP + L-Glutamine + H2O -> AMP + L-Asparagine + L-Glutamate + H+ + Diphosphate  (cytosol)
   Genes: k79_28_3 or k79_311_28
   Rhea 12228, 12229; KEGG R00578; MetaNetX MNXR96059

6. L-asparaginase (ASNN), EC 3.5.1.1, 3.5.1.38, 3.5.5.4
   L-Asparagine + H2O -> L-Aspartate + Ammonium  (cytosol)
   Genes: k79_311_28 or k79_72_27
   Rhea 21016, 21017; KEGG R00485; MetaNetX MNXR96056

7. Asparagine synthetase (ASNS2), EC 6.3.1.1, 6.3.5.4
   L-Aspartate + ATP + Ammonium -> AMP + L-Asparagine + H+ + Diphosphate  (cytosol)
   Genes: k79_28_3 or k79_45_19
   Rhea 11372, 11373; KEGG R00483; MetaNetX MNXR96060

8. L-aspartate oxidase (ASPO1), EC 1.4.3.16, 1.4.3.2
   L-Aspartate + H2O + O2 -> Hydrogen peroxide + Ammonium + Oxaloacetate  (cytosol)
   Genes: k79_287_30
   Rhea 19025, 19026; KEGG R00357; MetaNetX MNXR96088

9. L-asparaginase (ASNNpp), EC 3.5.1.1, 3.5.1.38, 3.5.5.4
   L-Asparagine + H2O -> L-Aspartate + Ammonium  (periplasm)
   Genes: k79_72_27
   Rhea 21016, 21017; KEGG R00485; MetaNetX MNXR96056

Genes: k79_113_137, k79_70_2, k79_117_28, k79_182_13, k79_311_28, k79_72_27, k79_28_3, k79_45_19, k79_287_30, k79_113_199, k79_194_33, k79_127_19